Path2Models BMID000000141821: Biosynthesis of vancomycin group antibiotics
Organism: Salmonella schwarzengrund (strain CVM19633)
1 reaction and 4 genes.
The model assigns no subsystems; reactions are grouped by the KEGG pathway of their KEGG reaction, so a group may be only a fragment of its pathway. Arrows are two-way because the pipeline did not curate directions.

1. dTDPglucose 4,6-hydro-lyase (MNXR5009_i), EC 4.2.1.46
   H2O + dTDP-4-dehydro-6-deoxy-alpha-D-glucose <-> dTDP-alpha-D-glucose  (intracellular)
   Genes: SeSA_A2330 or SeSA_A4133 or MetaCyc_GH9O_931_MONOMER or MetaCyc_GH9O_4857_MONOMER
   KEGG R06513

Genes: SeSA_A2330, SeSA_A4133, MetaCyc_GH9O_931_MONOMER, MetaCyc_GH9O_4857_MONOMER